Tyrosine metabolism in Campylobacter jejuni jejuni ICDCCJ07004
Subsystem of AGORA2 Campylobacter jejuni jejuni ICDCCJ07004, a genome-scale metabolic model of Campylobacter jejuni jejuni ICDCCJ07004, version 2.01. It holds 5 reactions and 6 genes.

reaction | equation | compartment | EC | gene rule | PMID
Arogenate dehydrogenase (NAD+) | L-Arogenate + NAD+ <=> CO2 + NADH + L-tyrosine | cytosol | 1.3.1.43 | 1295400.3.1192_24.peg | -
2-iminoacetate synthase | S-Adenosyl-L-methionine + NADPH + L-tyrosine <=> 5-Deoxyadenosine + H+ + Iminoglycine + L-methionine + NADP+ + p-Cresol | cytosol | - | 1295400.3.222.peg | -
Tyrosine Transaminase | 2-Oxoglutarate + L-tyrosine <=> 3-(4-hydroxyphenyl)pyruvate + L-glutamate | cytosol | 2.6.1.1, 2.6.1.5, 2.6.1.57, 2.6.1.9 | 1295400.3.1102_17_20.peg or 1295400.3.1102_17_20.peg or 1295400.3.1210_21.peg or 1295400.3.1541_21.peg | -
prephenate dehydrogenase | NAD+ + Prephenate => 3-(4-hydroxyphenyl)pyruvate + CO2 + NADH | cytosol | 1.3.1.12 | 1295400.3.1192_24.peg | -
PrephenateNADP+ oxidoreductase(decarboxylating) | NADP+ + Prephenate => 3-(4-hydroxyphenyl)pyruvate + CO2 + NADPH | cytosol | 1.3.1.13 | 6666666.58937.peg.186 | -